A KEGG organism pathway
Organism: Arvicola amphibius (Eurasian water vole) (Eukaryotes > Animals > Mammals > Rodents) (part 1 of 3)
The steps and any description are KEGG's general ones. This genome's genes are matched to them by orthology.

Reaction sequence 1:
1. Glycine <=> 5-Aminolevulinate. Succinyl-CoA + Glycine <=> 5-Aminolevulinate + CoA + CO2 (R00830, EC 2.3.1.37). Catalysed by 5-aminolevulinate synthase: Alas2 (119804588), Alas1 (119810001).
2. 5-Aminolevulinate <=> Porphobilinogen. 2 5-Aminolevulinate <=> Porphobilinogen + 2 H2O (R00036, EC 4.2.1.24). Catalysed by porphobilinogen synthase: Alad (119816228).
3. Porphobilinogen <=> Hydroxymethylbilane. 4 Porphobilinogen + H2O <=> Hydroxymethylbilane + 4 Ammonia (R00084, EC 2.5.1.61). Catalysed by hydroxymethylbilane synthase: Hmbs (119809175).
4. Hydroxymethylbilane <=> Uroporphyrinogen III. Hydroxymethylbilane <=> Uroporphyrinogen III + H2O (R03165, EC 4.2.1.75). Catalysed by uroporphyrinogen-III synthase: Uros (119815527).
5. Uroporphyrinogen III <=> Coproporphyrinogen III. Uroporphyrinogen III <=> Coproporphyrinogen III + 4 CO2 (R03197, EC 4.1.1.37). Catalysed by uroporphyrinogen decarboxylase: Urod (119816964).
6. Coproporphyrinogen III <=> Protoporphyrinogen IX. Coproporphyrinogen III + Oxygen <=> Protoporphyrinogen IX + 2 CO2 + 2 H2O (R03220, EC 1.3.3.3). Catalysed by coproporphyrinogen III oxidase: Cpox (119824759).
7. Protoporphyrinogen IX <=> Protoporphyrin. Protoporphyrinogen IX + 3 Oxygen <=> Protoporphyrin + 3 Hydrogen peroxide (R03222, EC 1.3.3.4). Catalysed by protoporphyrinogen/coproporphyrinogen III oxidase: Ppox (119827454).
8. Protoporphyrin <=> Heme. Protoporphyrin + Fe2+ <=> Heme + 2 H+ (R00310, EC 4.98.1.1). Catalysed by protoporphyrin/coproporphyrin ferrochelatase: Fech (119815460).

Reaction sequence 2:
1. Acetyl-CoA <=> Acetoacetyl-CoA. 2 Acetyl-CoA <=> CoA + Acetoacetyl-CoA (R00238, EC 2.3.1.16, 2.3.1.9). Catalysed by acetyl-CoA C-acetyltransferase: Acat1 (119809038), 119820386, 121677276; acetyl-CoA acyltransferase 2: Acaa2 (119814212); acetyl-CoA acyltransferase: Hadhb (119806472); acetyl-CoA acyltransferase 1: 119809014, 119809112.
2. Acetoacetyl-CoA + Acetyl-CoA <=> (S)-3-Hydroxy-3-methylglutaryl-CoA. (S)-3-Hydroxy-3-methylglutaryl-CoA + CoA <=> Acetyl-CoA + H2O + Acetoacetyl-CoA (R01978, EC 2.3.3.10). Catalysed by hydroxymethylglutaryl-CoA synthase: Hmgcs2 (119800742), Hmgcs1 (119809180).
3. (S)-3-Hydroxy-3-methylglutaryl-CoA <=> (R)-Mevalonate. (R)-Mevalonate + CoA + 2 NADP+ <=> (S)-3-Hydroxy-3-methylglutaryl-CoA + 2 NADPH + 2 H+ (R02082, EC 1.1.1.34). Catalysed by hydroxymethylglutaryl-CoA reductase (NADPH): Hmgcr (119808971).
4. (R)-Mevalonate <=> (R)-5-Phosphomevalonate. ATP + (R)-Mevalonate <=> ADP + (R)-5-Phosphomevalonate (R02245, EC 2.7.1.36). Catalysed by mevalonate kinase: Mvk (119824756).
5. (R)-5-Phosphomevalonate <=> (R)-5-Diphosphomevalonate. ATP + (R)-5-Phosphomevalonate <=> ADP + (R)-5-Diphosphomevalonate (R03245, EC 2.7.4.2). Catalysed by phosphomevalonate kinase: Pmvk (119801372).
6. (R)-5-Diphosphomevalonate <=> Isopentenyl diphosphate. ATP + (R)-5-Diphosphomevalonate <=> ADP + Orthophosphate + Isopentenyl diphosphate + CO2 (R01121, EC 4.1.1.33). Catalysed by diphosphomevalonate decarboxylase: Mvd (119802293).
7. Isopentenyl diphosphate <=> Dimethylallyl diphosphate (R01123, EC 5.3.3.2). Catalysed by isopentenyl-diphosphate Delta-isomerase: Idi1 (119817068).

Reaction sequence 3:
1. Dimethylallyl diphosphate + Isopentenyl diphosphate <=> Geranyl diphosphate. Dimethylallyl diphosphate + Isopentenyl diphosphate <=> Diphosphate + Geranyl diphosphate (R01658, EC 2.5.1.1). Catalysed by farnesyl diphosphate synthase: Fdps (119800721), 119827564; geranylgeranyl diphosphate synthase, type III: Ggps1 (119818001).
2. Geranyl diphosphate + Isopentenyl diphosphate <=> trans,trans-Farnesyl diphosphate. Geranyl diphosphate + Isopentenyl diphosphate <=> Diphosphate + trans,trans-Farnesyl diphosphate (R02003, EC 2.5.1.10). Catalysed by farnesyl diphosphate synthase: Fdps, 119827564; geranylgeranyl diphosphate synthase, type III: Ggps1.
3. trans,trans-Farnesyl diphosphate + Isopentenyl diphosphate <=> Geranylgeranyl diphosphate. trans,trans-Farnesyl diphosphate + Isopentenyl diphosphate <=> Diphosphate + Geranylgeranyl diphosphate (R02061, EC 2.5.1.29). Catalysed by geranylgeranyl diphosphate synthase, type III: Ggps1.

Reaction sequence 4 (genes listed for only part of it):
1. trans,trans-Farnesyl diphosphate <=> Presqualene diphosphate. 2 trans,trans-Farnesyl diphosphate <=> Diphosphate + Presqualene diphosphate (R00702, EC 2.5.1.21). Catalysed by farnesyl-diphosphate farnesyltransferase: Fdft1 (119799759).
2. Presqualene diphosphate <=> Squalene. Presqualene diphosphate + NADPH + H+ <=> Diphosphate + Squalene + NADP+ (R02872, EC 2.5.1.21). Catalysed by farnesyl-diphosphate farnesyltransferase: Fdft1.
3. Squalene <=> (S)-2,3-Epoxysqualene. Squalene + Oxygen + [Reduced NADPH---hemoprotein reductase] <=> (S)-2,3-Epoxysqualene + [Oxidized NADPH---hemoprotein reductase] + H2O (R02874, EC 1.14.14.17). Catalysed by squalene monooxygenase: Sqle (119822620).
4. (S)-2,3-Epoxysqualene <=> Lanosterol (R03199, EC 5.4.99.7). Catalysed by lanosterol synthase: Lss (119822439).
5. Lanosterol <=> 4,4-Dimethyl-5alpha-cholesta-8,14,24-trien-3beta-ol. Lanosterol + 3 [Reduced NADPH---hemoprotein reductase] + 3 Oxygen <=> 4,4-Dimethyl-5alpha-cholesta-8,14,24-trien-3beta-ol + Formate + 3 [Oxidized NADPH---hemoprotein reductase] + 4 H2O (R05640, EC 1.14.14.154). Catalysed by sterol 14alpha-demethylase: 119806414.
6. 4,4-Dimethyl-5alpha-cholesta-8,14,24-trien-3beta-ol <=> 14-Demethyllanosterol. 14-Demethyllanosterol + NADP+ <=> 4,4-Dimethyl-5alpha-cholesta-8,14,24-trien-3beta-ol + NADPH + H+ (R05639, EC 1.3.1.70). Catalysed by Delta14-sterol reductase: Tm7sf2 (119817642); Delta14-sterol reductase (lamin-B receptor): Lbr (119827749).
7. 14-Demethyllanosterol <=> 4alpha-Methylzymosterol-4-carboxylate. 14-Demethyllanosterol + 6 Ferrocytochrome b5 + 3 Oxygen + 6 H+ <=> 4alpha-Methylzymosterol-4-carboxylate + 6 Ferricytochrome b5 + 4 H2O (R07509, EC 1.14.18.9). Catalysed by methylsterol monooxygenase: Msmo1 (119811879).
8. 4alpha-Methylzymosterol-4-carboxylate <=> 3-Keto-4-methylzymosterol. 4alpha-Methylzymosterol-4-carboxylate + NADP+ <=> 3-Keto-4-methylzymosterol + NADPH + H+ + CO2 (R07494, EC 1.1.1.170). Catalysed by sterol-4alpha-carboxylate 3-dehydrogenase (decarboxylating): Nsdhl (119804719).
9. 3-Keto-4-methylzymosterol <=> 4alpha-Methylzymosterol. 3-Keto-4-methylzymosterol + NADPH + H+ <=> 4alpha-Methylzymosterol + NADP+ (R07495, EC 1.1.1.270). Catalysed by 17beta-estradiol 17-dehydrogenase / 3beta-hydroxysteroid 3-dehydrogenase: Hsd17b7 (119827319).
10. 4alpha-Methylzymosterol <=> 4alpha-Carboxy-5alpha-cholesta-8,24-dien-3beta-ol. 4alpha-Methylzymosterol + 6 Ferrocytochrome b5 + 3 Oxygen + 6 H+ <=> 4alpha-Carboxy-5alpha-cholesta-8,24-dien-3beta-ol + 6 Ferricytochrome b5 + 4 H2O (R12403, EC 1.14.18.9). Catalysed by methylsterol monooxygenase: Msmo1.
11. 4alpha-Carboxy-5alpha-cholesta-8,24-dien-3beta-ol <=> Zymosterone. 4alpha-Carboxy-5alpha-cholesta-8,24-dien-3beta-ol + NADP+ <=> Zymosterone + NADPH + H+ + CO2 (R12404, EC 1.1.1.170). Catalysed by sterol-4alpha-carboxylate 3-dehydrogenase (decarboxylating): Nsdhl.
12. Zymosterone <=> Zymosterol. Zymosterone + NADPH + H+ <=> Zymosterol + NADP+ (R12405, EC 1.1.1.270). Catalysed by 17beta-estradiol 17-dehydrogenase / 3beta-hydroxysteroid 3-dehydrogenase: Hsd17b7.
13. Zymosterol <=> Fecosterol. Reaction R04427. No gene is listed for this step.
14. Fecosterol => Episterol. Reaction R07497. No gene is listed for this step.
15. Episterol <=> 5-Dehydroepisterol. Episterol + 2 Ferrocytochrome b5 + Oxygen + 2 H+ <=> 5-Dehydroepisterol + 2 Ferricytochrome b5 + 2 H2O (R07491, EC 1.14.19.20). Catalysed by Delta7-sterol 5-desaturase: Sc5d (119809515).
16. 5-Dehydroepisterol <=> Ergosta-5,7,22,24(28)-tetraen-3beta-ol. Reaction R07506. No gene is listed for this step.
17. Ergosta-5,7,22,24(28)-tetraen-3beta-ol <=> Ergosterol. Reaction R05641. No gene is listed for this step.
18. Ergosterol => Vitamin D2. Ergosterol + hn <=> Vitamin D2 (R03677). Non-enzymatic.

Reaction sequence 5 (genes listed for only part of it):
1. D-Ribulose 1,5-bisphosphate <=> 2-Phosphoglycolate + 3-Phospho-D-glycerate. Reaction R03140. No gene is listed for this step.
2. 2-Phosphoglycolate <=> Glycolate. 2-Phosphoglycolate + H2O <=> Glycolate + Orthophosphate (R01334, EC 3.1.3.18). Catalysed by phosphoglycolate phosphatase: Pgp (119812889).
3. Glycolate + Oxygen <=> Glyoxylate + Hydrogen peroxide (R00475, EC 1.1.3.15). Catalysed by (S)-2-hydroxy-acid oxidase: Hao2 (119801290), Hao1 (119815609).
4. Hydrogen peroxide <=> Oxygen. 2 Hydrogen peroxide <=> Oxygen + 2 H2O (R00009, EC 1.11.1.6). Catalysed by catalase: Cat (119815810).
5. From the product of step 3: Glyoxylate + L-Glutamate <=> 2-Oxoglutarate + Glycine. Glycine + 2-Oxoglutarate <=> Glyoxylate + L-Glutamate (R00372, EC 2.6.1.44). Catalysed by alanine-glyoxylate transaminase / (R)-3-amino-2-methylpropionate-pyruvate transaminase: Agxt2 (119808770); alanine-glyoxylate transaminase / serine-glyoxylate transaminase / serine-pyruvate transaminase: Agxt (119821071).
* Alternative to step 5: Glyoxylate => Glycine. L-Alanine + Glyoxylate <=> Pyruvate + Glycine (R00369, EC 2.6.1.44). Catalysed by alanine-glyoxylate transaminase / (R)-3-amino-2-methylpropionate-pyruvate transaminase: Agxt2; alanine-glyoxylate transaminase / serine-glyoxylate transaminase / serine-pyruvate transaminase: Agxt.
6. Glycine <=> L-Serine. 5,10-Methylenetetrahydrofolate + Glycine + H2O <=> Tetrahydrofolate + L-Serine (R00945, EC 2.1.2.1). Catalysed by glycine hydroxymethyltransferase: Shmt2 (119803342), Shmt1 (119811096).
7. L-Serine + Glyoxylate <=> Hydroxypyruvate + Glycine (R00588, EC 2.6.1.45). Catalysed by alanine-glyoxylate transaminase / serine-glyoxylate transaminase / serine-pyruvate transaminase: Agxt.
8. Hydroxypyruvate <=> D-Glycerate. D-Glycerate + NAD+ <=> Hydroxypyruvate + NADH + H+ (R01388, EC 1.1.1.81). Catalysed by glyoxylate/hydroxypyruvate reductase: Grhpr (119826551). Alternatively: D-Glycerate + NADP+ <=> Hydroxypyruvate + NADPH + H+ (R01392, EC 1.1.1.79, 1.1.1.81). Catalysed by glyoxylate/hydroxypyruvate reductase: Grhpr.
9. D-Glycerate <=> 3-Phospho-D-glycerate. Reaction R01514. No gene is listed for this step.
10. From the product of step 7: Glycine <=> Ammonia. Glycine + Tetrahydrofolate + NAD+ <=> 5,10-Methylenetetrahydrofolate + Ammonia + CO2 + NADH + H+ (R01221, EC 1.4.1.27). Catalysed by glycine cleavage system P protein (glycine dehydrogenase): Gldc (119809783); dihydrolipoyl dehydrogenase: Dld (119818967); glycine cleavage system T protein (aminomethyltransferase): Amt (119810490); glycine cleavage system H protein: Gcsh (119802046), 119807844.

Reaction sequence 6 (genes listed for only part of it):
1. Ammonia <=> L-Glutamine. ATP + L-Glutamate + Ammonia <=> ADP + Orthophosphate + L-Glutamine (R00253, EC 6.3.1.2). Catalysed by glutamine synthetase: 119810096.
2. L-Glutamine <=> Carbamoyl phosphate. 2 ATP + L-Glutamine + HCO3- + H2O <=> 2 ADP + Orthophosphate + L-Glutamate + Carbamoyl phosphate (R00575, EC 6.3.5.5). Catalysed by carbamoyl-phosphate synthase / aspartate carbamoyltransferase / dihydroorotase: Cad (119806436).
3. Carbamoyl phosphate <=> L-Citrulline. Carbamoyl phosphate + L-Ornithine <=> Orthophosphate + L-Citrulline (R01398, EC 2.1.3.3). Catalysed by ornithine carbamoyltransferase: Otc (119805112).
4. L-Citrulline <=> N-(L-Arginino)succinate. ATP + L-Citrulline + L-Aspartate <=> AMP + Diphosphate + N-(L-Arginino)succinate (R01954, EC 6.3.4.5). Catalysed by argininosuccinate synthase: Ass1 (119818369).
5. N-(L-Arginino)succinate <=> L-Arginine. N-(L-Arginino)succinate <=> Fumarate + L-Arginine (R01086, EC 4.3.2.1). Catalysed by argininosuccinate lyase: Asl (119824580).
6. L-Arginine <=> CO2 + Ammonia. Reaction R13308. No gene is listed for this step.

Reaction sequence 7 (genes listed for only part of it):
1. Acetyl-CoA + Oxaloacetate <=> Citrate. Citrate + CoA <=> Acetyl-CoA + H2O + Oxaloacetate (R00351, EC 2.3.3.1). Catalysed by citrate synthase: Cs (119803313).
2. Citrate <=> cis-Aconitate. Citrate <=> cis-Aconitate + H2O (R01325, EC 4.2.1.3). Catalysed by aconitate hydratase: Aco2 (119823904), Aco1 (119826231).
3. cis-Aconitate <=> Isocitrate. Isocitrate <=> cis-Aconitate + H2O (R01900, EC 4.2.1.3). Catalysed by aconitate hydratase: Aco2, Aco1.
4. Isocitrate <=> Glyoxylate. Reaction R00479. No gene is listed for this step.
5. Acetyl-CoA + Glyoxylate => (S)-Malate. Reaction R00472 or R00473 then R10612. No gene is listed for this step.
6. (S)-Malate <=> Oxaloacetate. (S)-Malate + NAD+ <=> Oxaloacetate + NADH + H+ (R00342, EC 1.1.1.37). Catalysed by malate dehydrogenase: 119817303, Mdh1 (119821206); malate dehydrogenase: Mdh2 (119825340).

Further reactions:
* Obtusifoliol <=> 4alpha-Methyl-5alpha-ergosta-8,14,24(28)-trien-3beta-ol. Obtusifoliol + 3 [Reduced NADPH---hemoprotein reductase] + 3 Oxygen <=> 4alpha-Methyl-5alpha-ergosta-8,14,24(28)-trien-3beta-ol + Formate + 3 [Oxidized NADPH---hemoprotein reductase] + 4 H2O (R05731, EC 1.14.14.154). Catalysed by sterol 14alpha-demethylase: 119806414.
* 4alpha-Methyl-5alpha-ergosta-8,14,24(28)-trien-3beta-ol <=> 4alpha-Methylfecosterol. 4alpha-Methyl-5alpha-ergosta-8,14,24(28)-trien-3beta-ol + NADPH + H+ <=> 4alpha-Methylfecosterol + NADP+ (R07483, EC 1.3.1.70). Catalysed by Delta14-sterol reductase: Tm7sf2.
* 4alpha-Methylfecosterol <=> 24-Methylenelophenol (R07484, EC 5.3.3.5). Catalysed by cholestenol Delta-isomerase: Ebp (119805272).
* Delta7-Avenasterol <=> 5-Dehydroavenasterol. Delta7-Avenasterol + 2 Ferrocytochrome b5 + Oxygen + 2 H+ <=> 5-Dehydroavenasterol + 2 Ferricytochrome b5 + 2 H2O (R07486, EC 1.14.19.20). Catalysed by Delta7-sterol 5-desaturase: Sc5d.
* 5-Dehydroavenasterol <=> Isofucosterol (R07487, EC 1.3.1.21). Catalysed by 7-dehydrocholesterol reductase: Dhcr7 (119803527).
* Isofucosterol <=> beta-Sitosterol. Isofucosterol + NADPH + H+ <=> beta-Sitosterol + NADP+ (R07488, EC 1.3.1.-). Catalysed by Delta24-sterol reductase: Dhcr24 (119816102).
* 5-Dehydroepisterol <=> 24-Methylenecholesterol (R07492, EC 1.3.1.21). Catalysed by 7-dehydrocholesterol reductase: Dhcr7.
* 24-Methylenecholesterol <=> Campesterol. 24-Methylenecholesterol + NADPH + H+ <=> Campesterol + NADP+ (R07493, EC 1.3.1.-). Catalysed by Delta24-sterol reductase: Dhcr24.
* OPC8-CoA <=> trans-2-Enoyl-OPC8-CoA. OPC8-CoA + FAD <=> trans-2-Enoyl-OPC8-CoA + FADH2 (R07888, EC 1.3.3.6). Catalysed by acyl-CoA oxidase: Acox3 (119811785), Acox1 (119812010).
* 3-Oxo-OPC8-CoA <=> OPC6-CoA. OPC6-CoA + Acetyl-CoA <=> CoA + 3-Oxo-OPC8-CoA (R07891, EC 2.3.1.16). Catalysed by acetyl-CoA acyltransferase 1: 119809014, 119809112.
* OPC6-CoA <=> trans-2-Enoyl-OPC6-CoA. OPC6-CoA + FAD <=> trans-2-Enoyl-OPC6-CoA + FADH2 (R07892, EC 1.3.3.6). Catalysed by acyl-CoA oxidase: Acox3, Acox1.
* 3-Oxo-OPC6-CoA <=> OPC4-CoA. OPC4-CoA + Acetyl-CoA <=> CoA + 3-Oxo-OPC6-CoA (R07895, EC 2.3.1.16). Catalysed by acetyl-CoA acyltransferase 1: 119809014, 119809112.
* OPC4-CoA <=> trans-2-Enoyl-OPC4-CoA. OPC4-CoA + FAD <=> trans-2-Enoyl-OPC4-CoA + FADH2 (R07896, EC 1.3.3.6). Catalysed by acyl-CoA oxidase: Acox3, Acox1.
* 3-Oxo-OPC4-CoA <=> (+)-7-Isojasmonic acid CoA. (+)-7-Isojasmonic acid CoA + Acetyl-CoA <=> CoA + 3-Oxo-OPC4-CoA (R07899, EC 2.3.1.16). Catalysed by acetyl-CoA acyltransferase 1: 119809014, 119809112.
* 3-Methyl-2-oxobutanoic acid <=> L-Valine. L-Valine + 2-Oxoglutarate <=> 3-Methyl-2-oxobutanoic acid + L-Glutamate (R01214, EC 2.6.1.42). Catalysed by branched-chain amino acid aminotransferase: Bcat2 (119803091), 119804068, Bcat1 (119807897).
* (S)-3-Methyl-2-oxopentanoic acid <=> L-Isoleucine. L-Isoleucine + 2-Oxoglutarate <=> (S)-3-Methyl-2-oxopentanoic acid + L-Glutamate (R02199, EC 2.6.1.42). Catalysed by branched-chain amino acid aminotransferase: Bcat2, 119804068, Bcat1.
* L-Glutamate <=> L-Glutamyl-tRNA(Glu). tRNA(Glu) + L-Glutamate + ATP <=> L-Glutamyl-tRNA(Glu) + Diphosphate + AMP (R05578, EC 6.1.1.17). Catalysed by glutamyl-tRNA synthetase: Ears2 (119807991); bifunctional glutamyl/prolyl-tRNA synthetase: Eprs1 (119827301).
* Riboflavin <=> FMN. ATP + Riboflavin <=> ADP + FMN (R00549, EC 2.7.1.26). Catalysed by riboflavin kinase: 119807908, Rfk (119815784).
* FMN <=> FAD. ATP + FMN <=> Diphosphate + FAD (R00161, EC 2.7.7.2). Catalysed by FAD synthetase: Flad1 (119801031).
* 4-Hydroxybenzoate + all-trans-Polyprenyl diphosphate <=> 4-Hydroxy-3-polyprenylbenzoate. all-trans-Polyprenyl diphosphate + 4-Hydroxybenzoate <=> 4-Hydroxy-3-polyprenylbenzoate + Diphosphate (R05000, EC 2.5.1.39). Catalysed by 4-hydroxybenzoate polyprenyltransferase: Coq2 (119827380).
* 2-Methoxy-6-all-trans-polyprenyl-1,4-benzoquinol <=> 5-Methoxy-2-methyl-3-(all-trans-polyprenyl)benzene-1,4-diol. S-Adenosyl-L-methionine + 2-Methoxy-6-all-trans-polyprenyl-1,4-benzoquinol <=> S-Adenosyl-L-homocysteine + 5-Methoxy-2-methyl-3-(all-trans-polyprenyl)benzene-1,4-diol (R09737, EC 2.1.1.201). Catalysed by 2-methoxy-6-polyprenyl-1,4-benzoquinol methylase: Coq5 (119824533).
* 5-Methoxy-2-methyl-3-(all-trans-polyprenyl)benzene-1,4-diol <=> 3-Demethylubiquinol. 5-Methoxy-2-methyl-3-(all-trans-polyprenyl)benzene-1,4-diol + Reduced acceptor + Oxygen <=> 3-Demethylubiquinol + Acceptor + H2O (R12067, EC 1.14.99.60). Catalysed by 3-demethoxyubiquinol 3-hydroxylase: Coq7 (119820040).
* D-Fructose 6-phosphate <=> D-Mannose 6-phosphate. D-Mannose 6-phosphate <=> D-Fructose 6-phosphate (R00772, EC 5.3.1.8). Catalysed by mannose-6-phosphate isomerase: Mpi (119808961).
* D-Mannose 6-phosphate <=> D-Mannose 1-phosphate (R01818, EC 5.4.2.8). Catalysed by phosphomannomutase: Pmm2 (119811316), Pmm1 (119823156).
* D-Mannose 1-phosphate <=> GDP-mannose. GTP + D-Mannose 1-phosphate <=> Diphosphate + GDP-mannose (R00885, EC 2.7.7.13). Catalysed by mannose-1-phosphate guanylyltransferase: Gmppb (119809749), Gmppa (119821965).
* L-Galactose <=> L-Galactono-1,4-lactone. L-Galactose + NAD+ <=> L-Galactono-1,4-lactone + NADH + H+ (R07675, EC 1.1.1.122). Catalysed by D-threo-aldose 1-dehydrogenase: Hsd17b14 (119803093).
* L-Methionine <=> S-Adenosyl-L-methionine. Orthophosphate + Diphosphate + S-Adenosyl-L-methionine <=> ATP + L-Methionine + H2O (R00177, EC 2.5.1.6). Catalysed by S-adenosylmethionine synthetase: Mat2a (119806381), Mat2b (119813432), Mat1a (119827966).
* L-Tryptophan <=> Tryptamine. L-Tryptophan <=> Tryptamine + CO2 (R00685, EC 4.1.1.105, 4.1.1.28). Catalysed by aromatic-L-amino-acid/L-tryptophan decarboxylase: Ddc (119810070).
* Amylose <=> Starch (R02110, EC 2.4.1.18). Catalysed by 1,4-alpha-glucan branching enzyme: Gbe1 (119824834).
* L-Aspartate <=> beta-Alanine. L-Aspartate <=> beta-Alanine + CO2 (R00489, EC 4.1.1.11, 4.1.1.15). Catalysed by glutamate decarboxylase: Gad2 (119817328), Gad1 (119819057); sulfinoalanine decarboxylase / aspartate 1-decarboxylase: Gadl1 (119810385), Csad (119822253).
* dTDP-glucose <=> dTDP-4-oxo-6-deoxy-D-glucose. dTDP-glucose <=> dTDP-4-oxo-6-deoxy-D-glucose + H2O (R06513, EC 4.2.1.46). Catalysed by dTDP-glucose 4,6-dehydratase: Tgds (119800085).
* Phenylpyruvate <=> L-Phenylalanine. L-Phenylalanine + 2-Oxoglutarate <=> Phenylpyruvate + L-Glutamate (R00694, EC 2.6.1.1, 2.6.1.5). Catalysed by tyrosine aminotransferase: Tat (119801856); aspartate aminotransferase, cytoplasmic: Got1 (119807783), Got1l1 (119813750); aspartate aminotransferase, mitochondrial: Got2 (119801838).
* 24-Methylenecholesterol <=> 24-epi-Campesterol. 24-Methylenecholesterol + NADPH + H+ <=> 24-epi-Campesterol + NADP+ (R11096, EC 1.3.1.-). Catalysed by Delta24-sterol reductase: Dhcr24.
* trans,trans-Farnesyl diphosphate <=> ditrans,polycis-Polyprenyl diphosphate. trans,trans-Farnesyl diphosphate + n Isopentenyl diphosphate <=> ditrans,polycis-Polyprenyl diphosphate + n Diphosphate (R05556, EC 2.5.1.87). Catalysed by ditrans,polycis-polyprenyl diphosphate synthase: Dhdds (119816342); dehydrodolichyl diphosphate syntase complex subunit NUS1: 119799811, Nus1 (119821152).
* trans,trans-Farnesyl diphosphate <=> all-trans-Decaprenyl diphosphate. trans,trans-Farnesyl diphosphate + 7 Isopentenyl diphosphate <=> all-trans-Decaprenyl diphosphate + 7 Diphosphate (R09249, EC 2.5.1.91). Catalysed by decaprenyl-diphosphate synthase subunit 1: Pdss1 (119816936); decaprenyl-diphosphate synthase subunit 2: Pdss2 (119821280).
* trans,trans-Farnesyl diphosphate <=> S-Farnesyl protein. trans,trans-Farnesyl diphosphate + Protein-cysteine <=> S-Farnesyl protein + Diphosphate (R09844, EC 2.5.1.58). Catalysed by protein farnesyltransferase subunit beta: 119819997; protein farnesyltransferase/geranylgeranyltransferase type-1 subunit alpha: Fnta (119813555).
* S-Farnesyl protein <=> Protein C-terminal S-farnesyl-L-cysteine. S-Farnesyl protein + H2O <=> Protein C-terminal S-farnesyl-L-cysteine + Peptide (R09845, EC 3.4.24.84). Catalysed by STE24 endopeptidase: Zmpste24 (119817524); intramembrane prenyl-peptidase: Rce1 (119817412).
* Protein C-terminal S-farnesyl-L-cysteine <=> Protein C-terminal S-farnesyl-L-cysteine methyl ester. S-Adenosyl-L-methionine + Protein C-terminal S-farnesyl-L-cysteine <=> S-Adenosyl-L-homocysteine + Protein C-terminal S-farnesyl-L-cysteine methyl ester (R04496, EC 2.1.1.100). Catalysed by protein-S-isoprenylcysteine O-methyltransferase: Icmt (119816841), 119826071.
* Farnesylcysteine <=> 2-trans,6-trans-Farnesal. Farnesylcysteine + Oxygen + H2O <=> 2-trans,6-trans-Farnesal + L-Cysteine + Hydrogen peroxide (R09562, EC 1.8.3.5, 1.8.3.6). Catalysed by prenylcysteine oxidase / farnesylcysteine lyase: Pcyox1 (119808242).
* Lanosterol <=> 4,4-Dimethyl-5alpha-cholesta-8,14,24-trien-3beta-ol. Lanosterol + 6 Reduced ferredoxin + 6 H+ + 3 Oxygen <=> 4,4-Dimethyl-5alpha-cholesta-8,14,24-trien-3beta-ol + Formate + 6 Oxidized ferredoxin + 4 H2O (R12323, EC 1.14.15.36). Catalysed by sterol 14alpha-demethylase: 119806414.
* Zymosterol <=> 5alpha-Cholest-8-en-3beta-ol. Zymosterol + NADPH + H+ <=> 5alpha-Cholest-8-en-3beta-ol + NADP+ (R07498, EC 1.3.1.72). Catalysed by Delta24-sterol reductase: Dhcr24.
* Acyl-carrier protein + Malonyl-CoA <=> Malonyl-[acyl-carrier protein]. Malonyl-CoA + Acyl-carrier protein <=> CoA + Malonyl-[acyl-carrier protein] (R01626, EC 2.3.1.39). Catalysed by [acyl-carrier-protein] S-malonyltransferase: Mcat (119822982).
* Acetyl-CoA + Oxaloacetate <=> Citrate. ATP + Citrate + CoA <=> ADP + Orthophosphate + Acetyl-CoA + Oxaloacetate (R00352, EC 2.3.3.8). Catalysed by ATP citrate (pro-S)-lyase: Acly (119811232).
* Acetyl-CoA <=> Malonyl-CoA. ATP + Acetyl-CoA + HCO3- <=> ADP + Orthophosphate + Malonyl-CoA (R00742, EC 6.4.1.2). Catalysed by acetyl-CoA carboxylase / biotin carboxylase 2: Acacb (119824641); acetyl-CoA carboxylase / biotin carboxylase 1: Acaca (119811154).
* Acetaldehyde <=> Acetate. Acetaldehyde + NAD+ + H2O <=> Acetate + NADH + H+ (R00710, EC 1.2.1.3). Catalysed by aldehyde dehydrogenase (NAD+): Aldh3a2 (119811679), Aldh2 (119824589), Aldh1b1 (119826768); aldehyde dehydrogenase family 9 member A1: Aldh9a1 (119827527); aldehyde dehydrogenase family 7 member A1: Aldh7a1 (119814178).
* Acetate <=> Acetyl-CoA. ATP + Acetate + CoA <=> AMP + Diphosphate + Acetyl-CoA (R00235, EC 6.2.1.1). Catalysed by acetyl-CoA synthetase: Acss1 (119814491), Acss2 (119815765).
* Propanoyl-CoA + Acetyl-CoA <=> 2-Methylacetoacetyl-CoA. Propanoyl-CoA + Acetyl-CoA <=> CoA + 2-Methylacetoacetyl-CoA (R00927, EC 2.3.1.16). Catalysed by acetyl-CoA acyltransferase 2: Acaa2; acetyl-CoA acyltransferase: Hadhb; acetyl-CoA acyltransferase 1: 119809014, 119809112.
* cis-beta-D-Glucosyl-2-hydroxycinnamate <=> cis-2-Hydroxycinnamate. cis-beta-D-Glucosyl-2-hydroxycinnamate + H2O <=> cis-2-Hydroxycinnamate + D-Glucose (R04998, EC 3.2.1.21). Catalysed by beta-glucosidase: 119823783.
* Acetaldehyde <=> Acetate. Acetaldehyde + NADP+ + H2O <=> Acetate + NADPH + H+ (R00711, EC 1.2.1.5). Catalysed by aldehyde dehydrogenase (NAD(P)+): Aldh3a1 (119812630), Aldh3b1 (119814495), Aldh3b2 (119823135).
* Very-long-chain acyl-CoA + Malonyl-CoA <=> Very-long-chain 3-oxoacyl-CoA. Very-long-chain acyl-CoA + Malonyl-CoA <=> Very-long-chain 3-oxoacyl-CoA + CO2 + CoA (R10825, EC 2.3.1.199). Catalysed by elongation of very long chain fatty acids protein 6: Elovl6 (119801493); elongation of very long chain fatty acids protein 2: Elovl2 (119817907); elongation of very long chain fatty acids protein 5: Elovl5 (119809075); elongation of very long chain fatty acids protein 1: Elovl1 (119816419); elongation of very long chain fatty acids protein 3: Elovl3 (119805978); elongation of very long chain fatty acids protein 4: Elovl4 (119809624); elongation of very long chain fatty acids protein 7: Elovl7 (119809735).
* Malonyl-CoA <=> Dodecanoyl-[acyl-carrier protein]. Malonyl-CoA + Acetyl-CoA <=> Dodecanoyl-[acyl-carrier protein] (R11671). Catalysed by [acyl-carrier-protein] S-malonyltransferase: Mcat.
* 4-Hydroxybenzoate + all-trans-Nonaprenyl diphosphate <=> 3-Nonaprenyl-4-hydroxybenzoate. all-trans-Nonaprenyl diphosphate + 4-Hydroxybenzoate <=> Diphosphate + 3-Nonaprenyl-4-hydroxybenzoate (R07273, EC 2.5.1.39). Catalysed by 4-hydroxybenzoate polyprenyltransferase: Coq2.
* (9Z,12Z,15Z)-Octadecatrienoic acid <=> Stearidonic acid. (9Z,12Z,15Z)-Octadecatrienoic acid + Reduced acceptor + Oxygen <=> Stearidonic acid + Acceptor + 2 H2O (R07861, EC 1.14.19.-). Catalysed by acyl-CoA 6-desaturase (Delta-6 desaturase): Fads2 (119814598).
* L-Aspartate <=> Oxaloacetate. L-Aspartate + 2-Oxoglutarate <=> Oxaloacetate + L-Glutamate (R00355, EC 2.6.1.1). Catalysed by aspartate aminotransferase, cytoplasmic: Got1, Got1l1; aspartate aminotransferase, mitochondrial: Got2.
* Pyruvate <=> Phosphoenolpyruvate. ATP + Pyruvate <=> ADP + Phosphoenolpyruvate (R00200, EC 2.7.1.40). Catalysed by pyruvate kinase: Pkm (119810483), 119819773, 119823978, 119827726; pyruvate kinase isozymes R/L: Pklr (119801202).
* Pyruvate <=> Acetyl-CoA. Pyruvate + CoA + NAD+ <=> Acetyl-CoA + CO2 + NADH + H+ (R00209, EC 1.2.1.104). Catalysed by pyruvate dehydrogenase E1 component subunit alpha: Pdha2 (119801461), Pdha1 (119804661); pyruvate dehydrogenase E1 component subunit beta: Pdhb (119827042); dihydrolipoyl dehydrogenase: Dld; pyruvate dehydrogenase E2 component (dihydrolipoyllysine-residue acetyltransferase): Dlat (119810083).
* Oxaloacetate <=> Phosphoenolpyruvate. GTP + Oxaloacetate <=> GDP + Phosphoenolpyruvate + CO2 (R00431, EC 4.1.1.32). Catalysed by phosphoenolpyruvate carboxykinase (GTP): Pck2 (119800022), Pck1 (119814634).

The pathway described above: Biosynthesis of secondary metabolites - Arvicola amphibius (Eurasian water vole)
KEGG pathway aamp01110
Class: Pathway map
